Path2Models BMID000000141180: Fructose and mannose metabolism
Organism: Spirochaeta coccoides (strain ATCC BAA-1237 / DSM 17374 / SPN1)
15 reactions and 14 genes.
The model assigns no subsystems; reactions are grouped by the KEGG pathway of their KEGG reaction, so a group may be only a fragment of its pathway. Arrows are two-way because the pipeline did not curate directions.

- D-fructofuranose 1,6-bisphosphate(4-) ⇌ D-glyceraldehyde 3-phosphate + glycerone phosphate in the intracellular. D-fructose-1,6-bisphosphate D-glyceraldehyde-3-phosphate-lyase (glycerone-phosphate-forming) (EC 4.1.2.13), encoded by Spico_0925 or Spico_1607.
- glycerone phosphate ⇌ D-glyceraldehyde 3-phosphate in the intracellular. D-glyceraldehyde-3-phosphate aldose-ketose-isomerase (EC 5.3.1.1), encoded by Spico_0473.
- D-glyceraldehyde + glycerone phosphate ⇌ D-fructofuranose 1-phosphate(2-) in the intracellular. D-Fructose 1-phosphate D-glyceraldehyde-3-phosphate-lyase (EC 4.1.2.13), encoded by Spico_0925 or Spico_1607.
- (S)-lactaldehyde + glycerone phosphate ⇌ L-fuculose 1-phosphate(2-) in the intracellular. L-Fuculose-1-phosphate lactaldehyde-lyase (EC 4.1.2.17), encoded by Spico_0120.
- H(+) + D-fructofuranose 1,6-bisphosphate(4-) + ADP ⇌ ATP + beta-D-fructofuranose 6-phosphate(2-) in the intracellular. ATP:D-fructose-6-phosphate 1-phosphotransferase (EC 2.7.1.11), encoded by Spico_1788.
- H(+) + ADP + beta-D-fructofuranose 6-phosphate(2-) ⇌ beta-D-fructofuranose + ATP in the intracellular. ATP:D-fructose 6-phosphotransferase (EC 2.7.1.1, 2.7.1.4), encoded by Spico_1061 or Spico_0946.
- alpha-D-glucose ⇌ beta-D-fructofuranose in the intracellular. alpha-D-Glucose aldose-ketose-isomerase (EC 5.3.1.5), encoded by Spico_0156 or Spico_1261.
- beta-D-fructofuranose 6-phosphate(2-) ⇌ D-mannopyranose 6-phosphate(2-) in the intracellular. D-mannose-6-phosphate aldose-ketose-isomerase (EC 5.3.1.8), encoded by Spico_0280.
- H(+) + D-mannopyranose 6-phosphate(2-) + ADP ⇌ D-mannopyranose + ATP in the intracellular. ATP:D-mannose 6-phosphotransferase (EC 2.7.1.1, 2.7.1.7), encoded by Spico_1061.
- 2 H(+) + D-mannopyranose 6-phosphate(2-) + Protein histidine ⇌ D-mannopyranose + Protein N(pi)-phospho-L-histidine in the intracellular. Protein-N(pai)-phosphohistidine:sugar N(pai)-phosphotransferase (EC 2.7.1.69), encoded by Spico_1061.
- H(+) + D-fructofuranose 1,6-bisphosphate(4-) + phosphate ⇌ diphosphate(3-) + beta-D-fructofuranose 6-phosphate(2-) in the intracellular. diphosphate:D-fructose-6-phosphate 1-phosphotransferase (EC 2.7.1.90), encoded by Spico_0889 or Spico_1788.
- H2O + D-fructofuranose 1,6-bisphosphate(4-) ⇌ beta-D-fructofuranose 6-phosphate(2-) + phosphate in the intracellular. D-Fructose-1,6-bisphosphate 1-phosphohydrolase (EC 3.1.3.11), encoded by Spico_1788.
- H(+) + L-rhamnulose 1-phosphate(2-) + ADP ⇌ L-rhamnulose + ATP in the intracellular. ATP:L-rhamnulose 1-phosphotransferase (EC 2.7.1.5), encoded by Spico_1647.
- L-rhamnulose ⇌ L-rhamnopyranose in the intracellular. L-Rhamnose ketol-isomerase (EC 5.3.1.14), encoded by Spico_1661.
- L-fuculose ⇌ L-fucose in the intracellular. L-fucose aldose-ketose-isomerase (EC 5.3.1.25, 5.3.1.3), encoded by Spico_1665.

Genes: Spico_0925, Spico_1607, Spico_0473, Spico_1788, Spico_0156, Spico_1261, Spico_1061, Spico_0946, Spico_0280, Spico_0889, Spico_1661, Spico_1647, Spico_0120, Spico_1665